Pathway: Pyrimidine metabolism - Bartonella henselae BM1374165
KEGG pathway bhs00240
Organism: Bartonella henselae BM1374165 (Prokaryotes > Bacteria > Alphaproteobacteria > Bartonella)
The steps and any description are KEGG's general ones. This genome's genes are matched to them by orthology.
Class: Metabolism > Nucleotide metabolism

Pyrimidine deoxyribonucleotide biosynthesis, UDP => dTTP (module M00938, complete in this genome):
(1) UDP => dUDP. dUDP + Thioredoxin disulfide + H2O <=> Thioredoxin + UDP (R02018, EC 1.17.4.1). Catalysed by ribonucleoside-diphosphate reductase alpha chain: nrdE (BM1374165_00202); ribonucleoside-diphosphate reductase beta chain: nrdF (BM1374165_00203).
(2) dUDP <=> dUTP. ATP + dUDP <=> ADP + dUTP (R02331, EC 2.7.4.6). Catalysed by nucleoside-diphosphate kinase: ndk (BM1374165_00536).
(3) dUTP => dUMP. dUTP + H2O <=> dUMP + Diphosphate (R02100, EC 3.6.1.23). Catalysed by dUTP diphosphatase: dut_1 (BM1374165_01514), dut_3 (BM1374165_01516).
(4) dUMP => dTMP. dUMP + 5,10-Methylenetetrahydrofolate <=> Dihydrofolate + dTMP (R02101, EC 2.1.1.45). Catalysed by thymidylate synthase: thyA (BM1374165_01139).
(5) dTMP => dTDP. ATP + dTMP <=> ADP + dTDP (R02094, EC 2.7.4.9). Catalysed by dTMP kinase: tmk (BM1374165_00931).
(6) dTDP <=> dTTP. ATP + dTDP <=> ADP + dTTP (R02093, EC 2.7.4.6). Catalysed by nucleoside-diphosphate kinase: ndk.

Pyrimidine ribonucleotide biosynthesis, UMP => UDP/UTP,CDP/CTP (module M00052, complete in this genome):
(1) UMP <=> UDP. ATP + UMP <=> ADP + UDP (R00158, EC 2.7.4.22). Catalysed by uridylate kinase: pyrH (BM1374165_00611).
(2) UDP <=> UTP. ATP + UDP <=> ADP + UTP (R00156, EC 2.7.4.6). Catalysed by nucleoside-diphosphate kinase: ndk.
(3) UTP => CTP. ATP + UTP + Ammonia <=> ADP + Orthophosphate + CTP (R00571, EC 6.3.4.2). Catalysed by CTP synthase: pyrG (BM1374165_00555). Alternatively: ATP + UTP + L-Glutamine + H2O <=> ADP + Orthophosphate + CTP + L-Glutamate (R00573, EC 6.3.4.2). Catalysed by CTP synthase: pyrG.
(4) CTP <=> CDP. ATP + CDP <=> ADP + CTP (R00570, EC 2.7.4.6). Catalysed by nucleoside-diphosphate kinase: ndk.

Deoxyribonucleotide biosynthesis, ADP/GDP/CDP/UDP => dATP/dGTP/dCTP/dUTP (module M00053, complete in this genome):
(1) ADP => dADP. dADP + Thioredoxin disulfide + H2O <=> Thioredoxin + ADP (R02017, EC 1.17.4.1). Catalysed by ribonucleoside-diphosphate reductase alpha chain: nrdE; ribonucleoside-diphosphate reductase beta chain: nrdF.
(2) dADP => dATP. ATP + dADP <=> ADP + dATP (R01137, EC 2.7.4.6). Catalysed by nucleoside-diphosphate kinase: ndk.
(3) New starting compound: GDP => dGDP. dGDP + Thioredoxin disulfide + H2O <=> GDP + Thioredoxin (R02019, EC 1.17.4.1). Catalysed by ribonucleoside-diphosphate reductase alpha chain: nrdE; ribonucleoside-diphosphate reductase beta chain: nrdF.
(4) dGDP => dGTP. ATP + dGDP <=> ADP + dGTP (R01857, EC 2.7.4.6). Catalysed by nucleoside-diphosphate kinase: ndk.
(5) New starting compound: CDP => dCDP. dCDP + Thioredoxin disulfide + H2O <=> Thioredoxin + CDP (R02024, EC 1.17.4.1). Catalysed by ribonucleoside-diphosphate reductase alpha chain: nrdE; ribonucleoside-diphosphate reductase beta chain: nrdF.
(6) dCDP <=> dCTP. ATP + dCDP <=> ADP + dCTP (R02326, EC 2.7.4.6). Catalysed by nucleoside-diphosphate kinase: ndk.
(7) New starting compound: UDP => dUDP. Reaction R02018 (nrdE, nrdF), as in step 1 of module M00938.
(8) dUDP <=> dUTP. Reaction R02331 (ndk), as in step 2 of module M00938.

De novo pyrimidine biosynthesis, glutamine (+ PRPP) => UMP (module M00051, partly present):
(1) L-Glutamine => Carbamoyl phosphate. 2 ATP + L-Glutamine + HCO3- + H2O <=> 2 ADP + Orthophosphate + L-Glutamate + Carbamoyl phosphate (R00575, EC 6.3.5.5). Catalysed by carbamoyl-phosphate synthase large subunit: carB (BM1374165_01203); carbamoyl-phosphate synthase small subunit: carA (BM1374165_01200).
(2) Carbamoyl phosphate => N-Carbamoyl-L-aspartate. Carbamoyl phosphate + L-Aspartate <=> Orthophosphate + N-Carbamoyl-L-aspartate (R01397, EC 2.1.3.2). Catalysed by aspartate carbamoyltransferase catalytic subunit: pyrB (BM1374165_00903).
(3) N-Carbamoyl-L-aspartate <=> (S)-Dihydroorotate. (S)-Dihydroorotate + H2O <=> N-Carbamoyl-L-aspartate (R01993, EC 3.5.2.3). Catalysed by dihydroorotase: pyrC1 (BM1374165_00497), pyrC2 (BM1374165_00902).
(4) (S)-Dihydroorotate <=> Orotate. (S)-Dihydroorotate + Quinone <=> Orotate + Hydroquinone (R01868, EC 1.3.5.2). Catalysed by dihydroorotate dehydrogenase: pyrD (BM1374165_00365).
(5) Orotate + 5-Phospho-alpha-D-ribose 1-diphosphate <=> Orotidine 5'-phosphate. Orotidine 5'-phosphate + Diphosphate <=> Orotate + 5-Phospho-alpha-D-ribose 1-diphosphate (R01870, EC 2.4.2.10). Catalysed by orotate phosphoribosyltransferase: pyrE (BM1374165_00486).
(6) Orotidine 5'-phosphate => UMP. Orotidine 5'-phosphate <=> UMP + CO2 (R00965, EC 4.1.1.23). Catalysed by orotidine-5'-phosphate decarboxylase: pyrF (BM1374165_01421).

Further reactions:
- dUMP => dUDP. ATP + dUMP <=> ADP + dUDP (R02098, EC 2.7.4.9). Catalysed by dTMP kinase: tmk.
- dUMP => Deoxyuridine. dUMP + H2O <=> Deoxyuridine + Orthophosphate (R02102, EC 3.1.3.89). Catalysed by 5'-nucleotidase: BM1374165_00495.
- dTMP => Thymidine. dTMP + H2O <=> Thymidine + Orthophosphate (R01569, EC 3.1.3.89). Catalysed by 5'-nucleotidase: BM1374165_00495.
- dTTP => dTMP. dTTP + H2O <=> dTMP + Diphosphate (R11323, EC 3.6.1.9, 3.6.1.-). Catalysed by nucleoside triphosphate diphosphatase: mazG_1 (BM1374165_00709), mazG_2 (BM1374165_00810); nucleoside triphosphate pyrophosphatase: maf1 (BM1374165_00002), maf2 (BM1374165_01464).
- UTP => UMP. UTP + H2O <=> UMP + Diphosphate (R00662, EC 3.6.1.9, 3.6.1.-). Catalysed by nucleoside triphosphate diphosphatase: mazG_1, mazG_2; nucleoside triphosphate pyrophosphatase: maf1, maf2.
- CTP => CMP. CTP + H2O <=> CMP + Diphosphate (R00515, EC 3.6.1.9, 3.6.1.-). Catalysed by nucleoside triphosphate diphosphatase: mazG_1, mazG_2; nucleoside triphosphate pyrophosphatase: maf1, maf2.
- CMP <=> CDP. ATP + CMP <=> ADP + CDP (R00512, EC 2.7.4.25). Catalysed by CMP/dCMP kinase: cmk (BM1374165_00096).
- dCMP => Deoxycytidine. dCMP + H2O <=> Deoxycytidine + Orthophosphate (R01664, EC 3.1.3.89). Catalysed by 5'-nucleotidase: BM1374165_00495.
- dCMP <=> dCDP. ATP + dCMP <=> ADP + dCDP (R01665, EC 2.7.4.25). Catalysed by CMP/dCMP kinase: cmk.
- 2'-Deoxy-5-hydroxymethylcytidine-5'-diphosphate => 2'-Deoxy-5-hydroxymethylcytidine-5'-triphosphate. 2'-Deoxy-5-hydroxymethylcytidine-5'-diphosphate + ATP <=> 2'-Deoxy-5-hydroxymethylcytidine-5'-triphosphate + ADP (R00139, EC 2.7.4.6). Catalysed by nucleoside-diphosphate kinase: ndk.
- dCTP => dUTP. dCTP + H2O <=> dUTP + Ammonia (R02325, EC 3.5.4.13). Catalysed by dCTP deaminase: BM1374165_00279.
- 2',3'-Cyclic UMP => 3'-UMP. 2',3'-Cyclic UMP + H2O <=> 3'-UMP (R03538, EC 3.1.4.16). Catalysed by 2',3'-cyclic-nucleotide 2'-phosphodiesterase: BM1374165_01486.
- 2',3'-Cyclic CMP => 3'-CMP. 2',3'-Cyclic CMP + H2O <=> 3'-CMP (R03929, EC 3.1.4.16). Catalysed by 2',3'-cyclic-nucleotide 2'-phosphodiesterase: BM1374165_01486.

Modules complete in this genome:
- Pyrimidine ribonucleotide biosynthesis, UMP => UDP/UTP,CDP/CTP (M00052)
- Deoxyribonucleotide biosynthesis, ADP/GDP/CDP/UDP => dATP/dGTP/dCTP/dUTP (M00053)
- Pyrimidine deoxyribonucleotide biosynthesis, UDP => dTTP (M00938)
